De Novo Triacylglycerol Biosynthesis TG(18:0/18:2(9Z,12Z)/20:3(5Z,8Z,11Z)) (SMP0018587, PW019462)

Organism: Homo sapiens
Category: Metabolic

Reactions
1. NADH + Dihydroxyacetone phosphate + Hydrogen Ion => NAD + Glycerol 3-phosphate; catalyst: Glycerol-3-phosphate dehydrogenase [NAD(+)], cytoplasmic (GPD1)
2. Stearoyl-CoA + Glycerol 3-phosphate => Coenzyme A + LPA(18:0/0:0); catalyst: Glycerol-3-phosphate acyltransferase 1, mitochondrial (GPAM)
3. Linoleoyl-CoA + LPA(18:0/0:0) => Coenzyme A + PA(18:0/18:2(9Z,12Z)); catalyst: 1-acyl-sn-glycerol-3-phosphate acyltransferase alpha (AGPAT1)
4. Water + PA(18:0/18:2(9Z,12Z)) => DG(18:0/18:2(9Z,12Z)/0:0) + Phosphate; catalyst: Phosphatidate phosphatase LPIN1 (LPIN1)
5. DG(18:0/18:2(9Z,12Z)/0:0) + Meadoyl-CoA => Coenzyme A + TG(18:0/18:2(9Z,12Z)/20:3(5Z,8Z,11Z)); catalyst: Diacylglycerol O-acyltransferase 1 (DGAT1)

Linked pathways
Glycolysis via Dihydroxyacetone phosphate

Proteins
1-acyl-sn-glycerol-3-phosphate acyltransferase alpha (AGPAT1, Q99943); Diacylglycerol O-acyltransferase 1 (DGAT1, O75907); Glycerol-3-phosphate acyltransferase 1, mitochondrial (GPAM, Q9HCL2); Glycerol-3-phosphate dehydrogenase [NAD(+)], cytoplasmic (GPD1, P21695); Phosphatidate phosphatase LPIN1 (LPIN1, Q14693)

Metabolites
Coenzyme A; DG(18:0/18:2(9Z,12Z)/0:0); Dihydroxyacetone phosphate; Glycerol 3-phosphate; Hydrogen Ion; LPA(18:0/0:0); Linoleoyl-CoA; Meadoyl-CoA; NAD; NADH; PA(18:0/18:2(9Z,12Z)); Phosphate; Stearoyl-CoA; TG(18:0/18:2(9Z,12Z)/20:3(5Z,8Z,11Z)); Water

Description
A triglyceride (TG, triacylglycerol, TAG, or triacylglyceride) is an ester derived from glycerol and three fatty acids. Triglycerides are the main constituents of body fat in humans and other animals, as well as vegetable fat. They are also present in the blood to enable the bidirectional transference of adipose fat and blood glucose from the liver, and are a major component of human skin oils. (Wikipedia) De novo biosynthesis of triglycerides is also known as the phosphatidic acid pathway, and it is mainly associated with the liver and adipose tissue. All membrane-localized enzymes are coloured dark green in the image. First, dihydroxyacetone phosphate (or glycerone phosphate) from glycolysis is used by the cytosolic enzyme glycerol-3-phosphate dehydrogenase [NAD(+)] to synthesize sn-glycerol 3-phosphate. Second, the mitochondrial outer membrane enzyme glycerol-3-phosphate acyltransferase esterifies an acyl-group to the sn-1 position of sn-glycerol 3-phosphate to form 1-acyl-sn-glycerol 3-phosphate (lysophosphatidic acid or LPA). The next three steps are localized to the endoplasmic reticulum membrane. The enzyme 1-acyl-sn-glycerol-3-phosphate acyltransferase converts LPA into phosphatidic acid (1,2-diacyl-sn-glycerol 3-phosphate) by esterifying an acyl-group to the sn-2 position of the glycerol backbone. Next, magnesium-dependent phosphatidate phosphatase catalyzes the conversion of phosphatidic acid into diacylglycerol. Last, the enzyme diacylglycerol O-acyltransferase synthesizes triacylglycerol from diacylglycerol and a fatty acyl-CoA.

References
PMID 18238778, PMID 21873652, PMID 16214399, PMID 8944226, PMID 24549054, PMID 7772607, PMID 14702039, PMID 17974005